adenosine nucleotides degradation II in Bifidobacterium adolescentis
Subsystem of protein (wtscott31/megasphaera-mjr8396c-gem), a genome-scale metabolic model of Bifidobacterium adolescentis. It holds 15 reactions and 1 gene.

1. Adenosine 5'-monophosphate phosphohydrolase (rxn00132_c0), EC 3.1.3.5
   H2O + AMP → Phosphate + Adenosine  (cytosol)
   Genes: WP_034984718.1
   KEGG R00183; MetaNetX MNXR102037

2. Cytidine-5'-monophosphate phosphohydrolase (rxn00363_c0), EC 3.1.3.5
   H2O + CMP → Phosphate + Cytidine  (cytosol)
   Genes: WP_034984718.1
   KEGG R00511; MetaNetX MNXR102034

3. Uridine 5'-monophosphate phosphohydrolase (rxn00708_c0), EC 3.1.3.5
   H2O + UMP → Phosphate + Uridine  (cytosol)
   Genes: WP_034984718.1
   KEGG R00963; MetaNetX MNXR102032

4. Inosine 5'-monophosphate phosphohydrolase (rxn00831_c0), EC 3.1.3.5
   H2O + IMP → Phosphate + Inosine  (cytosol)
   Genes: WP_034984718.1
   KEGG R01126; MetaNetX MNXR102030

5. Guanosine 5'-monophosphate phosphohydrolase (rxn00913_c0), EC 3.1.3.5
   H2O + GMP → Phosphate + Guanosine  (cytosol)
   Genes: WP_034984718.1
   KEGG R01227; MetaNetX MNXR100381

6. Thymidylate 5'-phosphohydrolase (rxn01145_c0), EC 3.1.3.5
   H2O + dTMP → Phosphate + Thymidine  (cytosol)
   Genes: WP_034984718.1
   KEGG R01569; MetaNetX MNXR102035

7. 2'-Deoxycytidine 5'-monophosphate phosphohydrolase (rxn01218_c0), EC 3.1.3.5
   H2O + dCMP → Phosphate + Deoxycytidine  (cytosol)
   Genes: WP_034984718.1
   KEGG R01664; MetaNetX MNXR102033

8. 2'-Deoxyguanosine 5'-monophosphate phosphohydrolase (rxn01445_c0), EC 3.1.3.5
   H2O + dGMP → Phosphate + Deoxyguanosine  (cytosol)
   Genes: WP_034984718.1
   KEGG R01968; MetaNetX MNXR102038

9. 2'-Deoxyadenosine 5'-monophosphate phosphohydrolase (rxn01507_c0), EC 3.1.3.5
   H2O + dAMP → Phosphate + Deoxyadenosine  (cytosol)
   Genes: WP_034984718.1
   KEGG R02088; MetaNetX MNXR102036

10. 2'-Deoxyuridine 5'-monophosphate phosphohydrolase (rxn01521_c0), EC 3.1.3.5
   H2O + dUMP → Phosphate + Deoxyuridine  (cytosol)
   Genes: WP_034984718.1
   KEGG R02102; MetaNetX MNXR102028

11. Nicotinamide ribonucleotide phosphohydrolase (rxn01670_c0), EC 3.1.3.5
   H2O + Nicotinamide ribonucleotide → Phosphate + N-Ribosylnicotinamide  (cytosol)
   Genes: WP_034984718.1
   KEGG R02323; MetaNetX MNXR101970

12. Xanthosine 5'-phosphate phosphohydrolase (rxn01961_c0), EC 3.1.3.5
   H2O + XMP → Phosphate + Xanthosine  (cytosol)
   Genes: WP_034984718.1
   KEGG R02719; MetaNetX MNXR102029

13. Nicotinate D-ribonucleotide phosphohydrolase (rxn02400_c0), EC 3.1.3.5
   H2O + Nicotinate ribonucleotide → Phosphate + Nicotinate D-ribonucleoside  (cytosol)
   Genes: WP_034984718.1
   KEGG R03346; MetaNetX MNXR102027

14. 5'-ribonucleotide phosphohydrolase (rxn05050_c0), EC 3.1.3.5
   H2O + 5'-Ribonucleotide → Phosphate + H+ + Ribonucleoside  (cytosol)
   Genes: WP_034984718.1
   KEGG R07297; MetaNetX MNXR110972

15. 5'-nucleotidase (dIMP) (rxn09010_c0), EC 3.1.3.5
   H2O + dIMP → Phosphate + Deoxyinosine  (cytosol)
   Genes: WP_034984718.1